Model Exported from COBRA Toolbox (emilpaulitz/PCM): Valine, leucine and isoleucine biosynthesis
Organism: Arabidopsis thaliana
19 reactions and 54 genes.

1. L-threonine ammonia-lyase (2-oxobutanoate-forming), EC 4.3.1.19
   L-Threonine → Ammonia + 2-Oxobutanoate  (chloroplast)
   Genes: CFC21_053435 or CFC21_056437 or CFC21_075646

2. pyruvate:2-oxobutanoate acetaldehydetransferase (decarboxylating), EC 2.2.1.6
   Pyruvate + 2 H+, proton + 2-Oxobutanoate → CO2, carbon dioxide + (S)-2-Aceto-2-hydroxybutanoate  (chloroplast)
   Genes: CFC21_084286 or CFC21_089060 or CFC21_093487

3. (S)-2-Aceto-2-hydroxybutanoate:NADP+ oxidoreductase (isomerizing), EC 1.1.1.86
   (S)-2-Aceto-2-hydroxybutanoate ⇌ (R)-3-Hydroxy-3-methyl-2-oxopentanoate  (chloroplast)
   Genes: CFC21_004241 or CFC21_009173 or CFC21_013929 or lcl_CM022211.1_prot_KAF6986498.1_5111 or lcl_CM022212.1_prot_KAF6992152.1_5409 or lcl_CM022213.1_prot_KAF6997741.1_5264 or lcl_CM022213.1_prot_KAF6997742.1_5263

4. (R)-2,3-Dihydroxy-3-methylpentanoate:NADP+ oxidoreductase (isomerizing), EC 1.1.1.86
   NADP+ + (R)-2,3-Dihydroxy-3-methylpentanoate ⇌ NADPH + H+, proton + (R)-3-Hydroxy-3-methyl-2-oxopentanoate  (chloroplast)
   Genes: CFC21_004241 or CFC21_009173 or CFC21_013929 or lcl_CM022211.1_prot_KAF6986498.1_5111 or lcl_CM022212.1_prot_KAF6992152.1_5409 or lcl_CM022213.1_prot_KAF6997741.1_5264 or lcl_CM022213.1_prot_KAF6997742.1_5263

5. L-Isoleucine:2-oxoglutarate aminotransferase, EC 2.6.1.42
   alpha-Ketoglutarate, 2-Oxoglutarate + H+, proton + L-Isoleucine ⇌ Glutamate + (S)-3-Methyl-2-oxopentanoic acid  (chloroplast)
   Genes: CFC21_002162 or CFC21_011835 or CFC21_018425 or CFC21_024867 or CFC21_059583 or CFC21_063619 or CFC21_069138

6. L-Leucine:2-oxoglutarate aminotransferase, EC 2.6.1.42
   alpha-Ketoglutarate, 2-Oxoglutarate + L-Leucine ⇌ Glutamate + 4-Methyl-2-oxopentanoate  (chloroplast)
   Genes: CFC21_002162 or CFC21_011835 or CFC21_018425 or CFC21_024867 or CFC21_059583 or CFC21_063619 or CFC21_069138

7. L-Valine:2-oxoglutarate aminotransferase, EC 2.6.1.42
   alpha-Ketoglutarate, 2-Oxoglutarate + L-Valine ⇌ Glutamate + 3-Methyl-2-oxobutanoate  (chloroplast)
   Genes: CFC21_002162 or CFC21_011835 or CFC21_018425 or CFC21_024867 or CFC21_059583 or CFC21_063619 or CFC21_069138

8. acetyl-CoA:3-methyl-2-oxobutanoate C-acetyltransferase (thioester-hydrolysing, carboxymethyl-forming);, EC 2.3.3.13
   H2O, water + [FA0705] CoA 2:0 [Acetyl coenzyme A] + 3-Methyl-2-oxobutanoate → CoA + H+, proton + alpha-Isopropylmalate  (chloroplast)
   Genes: CFC21_065088 or CFC21_070866 or CFC21_076849 or CFC21_096795

9. 2-Isopropylmalate hydro-lyase, EC 4.2.1.33
   2 H+, proton + alpha-Isopropylmalate ⇌ H2O, water + 2-Isopropylmaleate  (chloroplast)
   Genes: AT2G43090 [At2g43090] and (lcl_CM022215.1_prot_KAF7007408.1_2159 or lcl_CM022226.1_prot_KAF7077669.1_990 or lcl_CM022228.1_prot_KAF7088304.1_867 or lcl_CM022230.1_prot_KAF7100430.1_1190)

10. 3-Isopropylmalate hydro-lyase, EC 4.2.1.33
   2 H+, proton + (2R,3S)-3-Isopropylmalate ⇌ H2O, water + 2-Isopropylmaleate  (chloroplast)
   Genes: AT2G43090 [At2g43090] and (lcl_CM022215.1_prot_KAF7007408.1_2159 or lcl_CM022226.1_prot_KAF7077669.1_990 or lcl_CM022228.1_prot_KAF7088304.1_867 or lcl_CM022230.1_prot_KAF7100430.1_1190)

11. (R)-2,3-Dihydroxy-3-methylbutanoate hydro-lyase, EC 4.2.1.9
   (R)-2,3-dihydroxy-3-methylbutanoate ⇌ H2O, water + 3-Methyl-2-oxobutanoate  (chloroplast)
   Genes: CFC21_097837 or CFC21_102828 or CFC21_109219 or lcl_CM022229.1_prot_KAF7095730.1_3382 or lcl_CM022230.1_prot_KAF7101505.1_2309 or lcl_CM022230.1_prot_KAF7101506.1_2308 or lcl_CM022231.1_prot_KAF7108832.1_3419

12. 2-methylmaleate hydratase;, EC 4.2.1.35
   H2O, water + 2-Methylmaleate → D-erythro-3-Methylmalate  (chloroplast)
   Genes: GRMZM5G840002_T02.CDS or GRMZM2G370852_T03.CDS or GRMZM2G010044_T01.CDS or GRMZM2G370852_T01.CDS or GRMZM5G840002_T03.CDS or GRMZM5G840002_T01.CDS
   Note: Evidence and GPR from Uniprot or BRENDA

13. (2R,3S)-3-methylmalate:NAD+ oxidoreductase, EC 1.1.1.85
   NADH + CO2, carbon dioxide + 2 H+, proton + 2-Oxobutanoate ⇌ NAD+ + D-erythro-3-Methylmalate  (chloroplast)
   Genes: IMD1 [At5g14200] or IMD3 [At1g31180] or IMD2 [At1g80560]

14. rxn05109, EC 2.3.3.21
   H2O, water + Pyruvate + [FA0705] CoA 2:0 [Acetyl coenzyme A] + H+, proton → CoA + (R)-2-Methylmalate  (chloroplast)
   Genes: unknown gene
   Note: Evidence and GPR from Uniprot or BRENDA

15. (R)-2-methylmalate hydro-lyase (2-methylmaleate-forming), EC 4.2.1.35
   (R)-2-Methylmalate → H2O, water + 2-Methylmaleate  (chloroplast)
   Genes: GRMZM5G840002_T02.CDS or GRMZM2G010044_T03.CDS or GRMZM2G370852_T01.CDS or GRMZM2G010044_T02.CDS or GRMZM2G370852_T03.CDS or GRMZM2G010044_T01.CDS or GRMZM2G010044_T04.CDS or GRMZM5G840002_T03.CDS or GRMZM5G840002_T01.CDS
   Note: Evidence and GPR from Uniprot or BRENDA

16. (2R,3S)-3-isopropylmalate:NAD+ oxidoreductase, EC 1.1.1.85
   NAD+ + H+, proton + (2R,3S)-3-Isopropylmalate → NADH + (2S)-2-Isopropyl-3-oxosuccinate  (chloroplast)
   Genes: CFC21_033235 or CFC21_038776 or lcl_CM022214.1_prot_KAF7005138.1_7236 or lcl_CM022215.1_prot_KAF7012537.1_7456 or lcl_CM022216.1_prot_KAF7019932.1_7384 or lcl_CM022218.1_prot_KAF7026681.1_68

17. 2-Oxo-4-methyl-3-carboxypentanoate decarboxylation, EC 1.1.1.85
   (2S)-2-Isopropyl-3-oxosuccinate → CO2, carbon dioxide + H+, proton + 4-Methyl-2-oxopentanoate  (chloroplast)
   Genes: CFC21_033235 or CFC21_038776 or lcl_CM022214.1_prot_KAF7005138.1_7236 or lcl_CM022215.1_prot_KAF7012537.1_7456 or lcl_CM022216.1_prot_KAF7019932.1_7384 or lcl_CM022218.1_prot_KAF7026681.1_68

18. (R)-2,3-Dihydroxy-3-methylbutanoate:NADP+ oxidoreductase (isomerizing), EC 1.1.1.86
   NADP+ + (R)-2,3-dihydroxy-3-methylbutanoate ⇌ NADPH + H+, proton + 3-Hydroxy-3-methyl-2-oxobutanoic acid  (chloroplast)
   Genes: CFC21_004241 or CFC21_009173 or CFC21_013929 or lcl_CM022211.1_prot_KAF6986498.1_5111 or lcl_CM022212.1_prot_KAF6992152.1_5409 or lcl_CM022213.1_prot_KAF6997741.1_5264 or lcl_CM022213.1_prot_KAF6997742.1_5263

19. (R)-2,3-Dihydroxy-3-methylpentanoate hydro-lyase, EC 4.2.1.9
   (R)-2,3-Dihydroxy-3-methylpentanoate → H2O, water + (S)-3-Methyl-2-oxopentanoic acid  (chloroplast)
   Genes: CFC21_097837 or CFC21_102828 or CFC21_109219 or lcl_CM022229.1_prot_KAF7095730.1_3382 or lcl_CM022230.1_prot_KAF7101505.1_2309 or lcl_CM022230.1_prot_KAF7101506.1_2308 or lcl_CM022231.1_prot_KAF7108832.1_3419

Genes: CFC21_053435, CFC21_056437, CFC21_075646, CFC21_002162, CFC21_011835, CFC21_018425, CFC21_024867, CFC21_059583, CFC21_063619, CFC21_069138, CFC21_065088, CFC21_070866, CFC21_076849, CFC21_096795, CFC21_033235, CFC21_038776, lcl_CM022214.1_prot_KAF7005138.1_7236, lcl_CM022215.1_prot_KAF7012537.1_7456, lcl_CM022216.1_prot_KAF7019932.1_7384, lcl_CM022218.1_prot_KAF7026681.1_68, AT2G43090, lcl_CM022215.1_prot_KAF7007408.1_2159, lcl_CM022226.1_prot_KAF7077669.1_990, lcl_CM022228.1_prot_KAF7088304.1_867, lcl_CM022230.1_prot_KAF7100430.1_1190, CFC21_004241, CFC21_009173, CFC21_013929, lcl_CM022211.1_prot_KAF6986498.1_5111, lcl_CM022212.1_prot_KAF6992152.1_5409, lcl_CM022213.1_prot_KAF6997741.1_5264, lcl_CM022213.1_prot_KAF6997742.1_5263, CFC21_097837, CFC21_102828, CFC21_109219, lcl_CM022229.1_prot_KAF7095730.1_3382, lcl_CM022230.1_prot_KAF7101505.1_2309, lcl_CM022230.1_prot_KAF7101506.1_2308, lcl_CM022231.1_prot_KAF7108832.1_3419, CFC21_084286, CFC21_089060, CFC21_093487, IMD1, IMD3, IMD2, GRMZM5G840002_T02.CDS, GRMZM2G010044_T03.CDS, GRMZM2G370852_T01.CDS, GRMZM2G010044_T02.CDS, GRMZM2G370852_T03.CDS, GRMZM2G010044_T01.CDS, GRMZM2G010044_T04.CDS, GRMZM5G840002_T03.CDS, GRMZM5G840002_T01.CDS